fatty acid biosynthesis initiation I in an organism or community that the file does not name
Subsystem of GCA_000011065.1 (dienerlab/2026_strain_course), a genome-scale metabolic model of an organism or community that the file does not name. It holds 13 reactions and 8 genes.

reaction | equation | compartment | EC | gene rule | PMID
rxn05321_c0: Acetyl-CoA carbon-dioxide ligase | Acetyl-CoA + carboxybiotin -> Malonyl-CoA + BIOT | cytosol | 2.1.3.15 | - | -
rxn05465_c0: Malonyl-CoA:[acyl-carrier-protein] S-malonyltransferase | Malonyl-CoA + ACP -> CoA + Malonyl-acyl-carrierprotein- | cytosol | 2.3.1.85, 2.3.1.86 | AE015928_1_2842 or AE015928_1_3641 or AE015928_1_3855 or AE015928_1_810 | -
rxn05343_c0: Octanoyl-[acyl-carrier protein]:malonyl-[acyl-carrier-protein] C-acyltransferase (decarboxylating) | H+ + Octanoyl-ACP + Malonyl-acyl-carrierprotein- -> CO2 + 3-oxodecanoyl-acp + ACP | cytosol | 2.3.1.85, 2.3.1.86 | AE015928_1_125 or AE015928_1_2842 or AE015928_1_3443 or AE015928_1_3641 or AE015928_1_3855 or AE015928_1_3938 | -
rxn05349_c0: acetyl-CoA:[acyl-carrier-protein] S-acetyltransferase | Acetyl-CoA + ACP <-> CoA + Acetyl-ACP | cytosol | 2.3.1.85, 2.3.1.86 | AE015928_1_125 or AE015928_1_2842 or AE015928_1_3641 or AE015928_1_3855 or AE015928_1_3938 | -
rxn05347_c0: Acyl-[acyl-carrier-protein]:malonyl-[acyl-carrier-protein] C-acyltransferase (decarboxylating) | H+ + Malonyl-acyl-carrierprotein- + Acetyl-ACP -> CO2 + Acetoacetyl-ACP + ACP | cytosol | 2.3.1.85, 2.3.1.86 | AE015928_1_125 or AE015928_1_2842 or AE015928_1_3443 or AE015928_1_3641 or AE015928_1_3855 or AE015928_1_3938 | -
rxn05344_c0: Tetradecanoyl-[acyl-carrier protein]:malonyl-[acyl-carrier-protein] C-acyltransferase (decarboxylating) | H+ + Myristoyl-ACP + Malonyl-acyl-carrierprotein- -> CO2 + 3-oxohexadecanoyl-acp + ACP | cytosol | 2.3.1.85, 2.3.1.86 | AE015928_1_125 or AE015928_1_2842 or AE015928_1_3443 or AE015928_1_3641 or AE015928_1_3855 or AE015928_1_3938 | -
rxn05345_c0: dodecanoyl-[acyl-carrier-protein]:malonyl-[acyl-carrier-protein] C-acyltransferase (decarboxylating) | H+ + Dodecanoyl-ACP + Malonyl-acyl-carrierprotein- -> CO2 + 3-oxotetradecanoyl-acp + ACP | cytosol | 2.3.1.85, 2.3.1.86 | AE015928_1_125 or AE015928_1_2842 or AE015928_1_3443 or AE015928_1_3641 or AE015928_1_3855 or AE015928_1_3938 | -
rxn05346_c0: butyryl-[acyl-carrier protein]:malonyl-[acyl-carrier-protein] C-acyltransferase (decarboxylating) | H+ + Butyryl-ACP + Malonyl-acyl-carrierprotein- -> CO2 + 3-Oxohexanoyl-[acp] + ACP | cytosol | 2.3.1.85, 2.3.1.86 | AE015928_1_125 or AE015928_1_2842 or AE015928_1_3443 or AE015928_1_3641 or AE015928_1_3855 or AE015928_1_3938 | -
rxn05348_c0: Decanoyl-[acyl-carrier protein]:malonyl-[acyl-carrier-protein] C-acyltransferase (decarboxylating) | H+ + Decanoyl-ACP + Malonyl-acyl-carrierprotein- -> CO2 + 3-oxododecanoyl-acp + ACP | cytosol | 2.3.1.85, 2.3.1.86 | AE015928_1_125 or AE015928_1_2842 or AE015928_1_3443 or AE015928_1_3641 or AE015928_1_3855 or AE015928_1_3938 | -
rxn05350_c0: hexanoyl-[acyl-carrier protein]:malonyl-[acyl-carrier-protein] C-acyltransferase (decarboxylating) | H+ + Hexanoyl-ACP + Malonyl-acyl-carrierprotein- -> CO2 + 3-oxooctanoyl-acp + ACP | cytosol | 2.3.1.85, 2.3.1.86 | AE015928_1_125 or AE015928_1_2842 or AE015928_1_3443 or AE015928_1_3641 or AE015928_1_3855 or AE015928_1_3938 | -
rxn08766_c0: beta-ketoacyl-ACP synthase (2) | H+ + Acetyl-CoA + Malonyl-acyl-carrierprotein- -> CO2 + CoA + Acetoacetyl-ACP | cytosol | 2.3.1.180 | AE015928_1_125 or AE015928_1_3938 | -
rxn06673_c0: Acetyl-CoA:carbon-dioxide ligase (ADP-forming) | Acetyl-CoA + Carboxybiotin-carboxyl-carrier protein -> Malonyl-CoA + Holo-[carboxylase] | cytosol | 2.1.3.15 | - | -
rxn11409_c0: dTDP-4-amino-4,6-dideoxy-D-glucose acetyltransferase | Acetyl-CoA + dTDP-4-amino-4,6-dideoxy-D-galactose -> H+ + CoA + dTDP-4-acetamido-4,6-dideoxy-D-galactose | cytosol | 4.6.1.12 | AE015928_1_3987 or AE015928_1_810 | -

Genes: AE015928_1_125, AE015928_1_2842, AE015928_1_3443, AE015928_1_3641, AE015928_1_3855, AE015928_1_3938, AE015928_1_810, AE015928_1_3987